GCA_013009555.1 (dienerlab/2026_strain_course): 2,4,6-trichlorophenol degradation
Organism: an organism or community that the file does not name
3 reactions and 1 gene.

- H+ + NADH + Maleylacetate => NAD + 3-Oxoadipate in the cytosol. 3-oxoadipate:NAD+ oxidoreductase (EC 1.3.1.32), encoded by CP046176_1_517.
- H+ + NADPH + Maleylacetate => NADP + 3-Oxoadipate in the cytosol. 3-oxoadipate:NADP+ oxidoreductase (EC 1.3.1.32), encoded by CP046176_1_517.
- H+ + NADH + 5-Methylmaleylacetate => NAD + 2-Methyl-3-oxoadipate in the cytosol. maleylacetate reductase (EC 1.3.1.32), encoded by CP046176_1_517.